Pathway: Selenocompound metabolism - Microbacterium sp. XT11
KEGG pathway mix00450
Organism: Microbacterium sp. XT11 (Prokaryotes > Bacteria > Actinomycetota > Microbacterium)
The steps and any description are KEGG's general ones. This genome's genes are matched to them by orthology.
Only part of this genome's gene assignments is listed here.
Class: Metabolism > Metabolism of other amino acids

Reactions
L-Selenocysteine => L-Alanine + Hydrogen selenide. L-Selenocysteine + Reduced acceptor <=> Hydrogen selenide + L-Alanine + Acceptor (R03599, EC 4.4.1.16). Catalysed by cysteine desulfurase / selenocysteine lyase: AB663_001405.
L-Selenocysteine => L-Selenocystathionine. O-Phosphorylhomoserine + L-Selenocysteine <=> L-Selenocystathionine + Orthophosphate (R04944, EC 2.5.1.48). Catalysed by cystathionine gamma-synthase: AB663_000075.
L-Selenocystathionine => Selenohomocysteine. L-Selenocystathionine + H2O <=> Selenohomocysteine + Ammonia + Pyruvate (R04941, EC 4.4.1.13). Catalysed by cysteine-S-conjugate beta-lyase: AB663_001971, AB663_002712.
Selenohomocysteine => L-Selenomethionine. Selenohomocysteine + 5-Methyltetrahydropteroyltri-L-glutamate <=> L-Selenomethionine + Tetrahydropteroyltri-L-glutamate (R09365, EC 2.1.1.13, 2.1.1.14). Catalysed by 5-methyltetrahydrofolate--homocysteine methyltransferase: AB663_001551; 5-methyltetrahydropteroyltriglutamate--homocysteine methyltransferase: AB663_003068.
L-Selenomethionine => Selenomethionyl-tRNA(Met). ATP + L-Selenomethionine + tRNA(Met) <=> AMP + Diphosphate + Selenomethionyl-tRNA(Met) (R04773, EC 6.1.1.10). Catalysed by methionyl-tRNA synthetase: AB663_003260.
L-Selenocysteine => L-Selenocystathionine. O-Succinyl-L-homoserine + L-Selenocysteine <=> L-Selenocystathionine + Succinate (R04946, EC 2.5.1.48). Catalysed by cystathionine gamma-synthase: AB663_000075.
